Pathway: Glycine, serine and threonine metabolism - Acidovorax sp. KKS102
KEGG pathway ack00260
Organism: Acidovorax sp. KKS102 (Prokaryotes > Bacteria > Betaproteobacteria > Acidovorax)
Derived from the reference map by orthology, which does not show that the pathway is active here.
Class: Metabolism > Amino acid metabolism

[Threonine biosynthesis, aspartate => homoserine => threonine (module M00018, complete in this genome)]
Step 1: L-Aspartate => 4-Phospho-L-aspartate. ATP + L-Aspartate <=> ADP + 4-Phospho-L-aspartate (R00480, EC 2.7.2.4). Catalysed by aspartate kinase: C380_11430.
Step 2: 4-Phospho-L-aspartate => L-Aspartate 4-semialdehyde. L-Aspartate 4-semialdehyde + Orthophosphate + NADP+ <=> 4-Phospho-L-aspartate + NADPH + H+ (R02291, EC 1.2.1.11). Catalysed by aspartate-semialdehyde dehydrogenase: C380_07445.
Step 3: L-Aspartate 4-semialdehyde <=> L-Homoserine. L-Homoserine + NAD+ <=> L-Aspartate 4-semialdehyde + NADH + H+ (R01773, EC 1.1.1.3). Catalysed by homoserine dehydrogenase: C380_00085, C380_07550. Alternatively: L-Homoserine + NADP+ <=> L-Aspartate 4-semialdehyde + NADPH + H+ (R01775, EC 1.1.1.3). Catalysed by homoserine dehydrogenase: C380_00085, C380_07550.
Step 4: L-Homoserine => O-Phospho-L-homoserine. ATP + L-Homoserine <=> ADP + O-Phospho-L-homoserine (R01771, EC 2.7.1.39). Catalysed by homoserine kinase type II: C380_06870.
Step 5: O-Phospho-L-homoserine => L-Threonine. O-Phospho-L-homoserine + H2O <=> L-Threonine + Orthophosphate (R01466, EC 4.2.3.1). Catalysed by threonine synthase: C380_07560.

[Serine biosynthesis, glycerate-3P => serine (module M00020, complete in this genome)]
Step 1: 3-Phospho-D-glycerate <=> 3-Phosphonooxypyruvate. 3-Phospho-D-glycerate + NAD+ <=> 3-Phosphonooxypyruvate + NADH + H+ (R01513, EC 1.1.1.95). Catalysed by D-3-phosphoglycerate dehydrogenase / 2-oxoglutarate reductase: C380_12685, C380_13060, C380_04695.
Step 2: 3-Phosphonooxypyruvate <=> O-Phospho-L-serine. O-Phospho-L-serine + 2-Oxoglutarate <=> 3-Phosphonooxypyruvate + L-Glutamate (R04173, EC 2.6.1.52). Catalysed by phosphoserine aminotransferase: C380_13595.
Step 3: O-Phospho-L-serine => L-Serine. O-Phospho-L-serine + H2O <=> L-Serine + Orthophosphate (R00582, EC 3.1.3.3). Catalysed by phosphoserine phosphatase: C380_15255.

[Further reactions]
  Glycine <=> L-Serine. 5,10-Methylenetetrahydrofolate + Glycine + H2O <=> Tetrahydrofolate + L-Serine (R00945, EC 2.1.2.1). Catalysed by glycine hydroxymethyltransferase: glyA (C380_09045).
  L-Serine => Pyruvate. L-Serine <=> Pyruvate + Ammonia (R00220, EC 4.3.1.17, 4.3.1.19). Catalysed by L-serine dehydratase: C380_16095; threonine dehydratase: C380_00915, C380_05590, C380_21025, C380_03870.
  Betaine aldehyde => Betaine. Betaine aldehyde + NAD+ + H2O <=> Betaine + NADH + 2 H+ (R02565, EC 1.2.1.8). Catalysed by betaine-aldehyde dehydrogenase: C380_21195.
  Betaine aldehyde => Betaine. Betaine aldehyde + NADP+ + H2O <=> Betaine + NADPH + 2 H+ (R02566, EC 1.2.1.8). Catalysed by betaine-aldehyde dehydrogenase: C380_21195.
  Dihydrolipoylprotein => Lipoylprotein. Dihydrolipoylprotein + NAD+ <=> Lipoylprotein + NADH + H+ (R03815, EC 1.8.1.4). Catalysed by dihydrolipoyl dehydrogenase: C380_11420, C380_10915, C380_11245.
  L-Threonine <=> Glycine. L-Threonine <=> Glycine + Acetaldehyde (R00751, EC 4.1.2.48). Catalysed by threonine aldolase: C380_02240.
  Glycine <=> L-Allothreonine. L-Allothreonine <=> Glycine + Acetaldehyde (R06171, EC 4.1.2.48). Catalysed by threonine aldolase: C380_02240.
  L-Threonine => 2-Oxobutanoate. L-Threonine <=> 2-Oxobutanoate + Ammonia (R00996, EC 4.3.1.19). Catalysed by threonine dehydratase: C380_00915, C380_05590, C380_21025, C380_03870.
  D-Serine <=> Pyruvate. D-Serine <=> Pyruvate + Ammonia (R00221, EC 4.3.1.18). Catalysed by D-serine dehydratase: C380_11220.
  L-Serine => Phosphatidylserine. CDP-diacylglycerol + L-Serine <=> CMP + Phosphatidylserine (R01800, EC 2.7.8.8). Catalysed by CDP-diacylglycerol---serine O-phosphatidyltransferase: C380_00785, C380_09680.
  L-Serine => L-Tryptophan. L-Serine + Indoleglycerol phosphate <=> L-Tryptophan + D-Glyceraldehyde 3-phosphate + H2O (R02722, EC 4.2.1.20). Catalysed by tryptophan synthase alpha chain: trpA (C380_07420); tryptophan synthase beta chain: C380_07425.
  D-Glycerate <=> Hydroxypyruvate. D-Glycerate + NAD+ <=> Hydroxypyruvate + NADH + H+ (R01388, EC 1.1.1.81). Catalysed by glyoxylate/hydroxypyruvate/2-ketogluconate reductase: C380_13715; glyoxylate/hydroxypyruvate reductase: C380_20520.
  D-Glycerate <=> Hydroxypyruvate. D-Glycerate + NADP+ <=> Hydroxypyruvate + NADPH + H+ (R01392, EC 1.1.1.79, 1.1.1.81). Catalysed by glyoxylate/hydroxypyruvate/2-ketogluconate reductase: C380_13715; glyoxylate/hydroxypyruvate reductase: C380_20520.
  D-Glycerate => 2-Phospho-D-glycerate. D-Glycerate + ATP <=> 2-Phospho-D-glycerate + ADP (R08572, EC 2.7.1.165). Catalysed by glycerate 2-kinase: C380_05410, C380_10595.
  2-Phospho-D-glycerate <=> 3-Phospho-D-glycerate (R01518, EC 5.4.2.11). Catalysed by 2,3-bisphosphoglycerate-dependent phosphoglycerate mutase: gpmA (C380_19115); 2,3-bisphosphoglycerate-dependent phosphoglycerate mutase: C380_21300, C380_04810.

[Modules complete in this genome]
  Serine biosynthesis, glycerate-3P => serine (M00020)
  Threonine biosynthesis, aspartate => homoserine => threonine (M00018)
